AGORA2 Mycobacterium abscessus 3A 0930 S: Pyrimidine catabolism
Organism: Mycobacterium abscessus 3A 0930 S
7 reactions and 6 genes.
Reactions are grouped by the subsystem they have in other AGORA2 strains.

reaction | equation | compartment | EC | gene rule | PMID
Cytidine Deaminase | Cytidine + Water + proton => Ammonium + Uridine | cytoplasm | 3.5.4.5 | HJ92_RS07395 | -
Deoxycytidine Deaminase | Deoxycytidine + Water + proton => Deoxyuridine + Ammonium | cytoplasm | 3.5.4.5 | HJ92_RS07395 | -
Dihydropyrimidinase (5, 6-Dihydrouracil) | 5,6-dihydrouracil + Water => N-carbamoyl-beta-alaninate + proton | cytoplasm | 3.5.2.2 | HJ92_RS11730 | -
Dihydropyrimidinase (Dihydrothymine) | 5,6-dihydrothymine + Water => 3-Ureidoisobutyrate + proton | cytoplasm | 3.5.2.2 | HJ92_RS11730 | -
DUTP Diphosphatase | dUTP + Water => dUMP + proton + Diphosphate | cytoplasm | 3.6.1.-, 3.6.1.23, 3.6.1.9 | HJ92_RS10675 | -
Thymidine Phosphorylase | hydrogenphosphate + Thymidine <=> 2-Deoxy-D-ribose 1-phosphate + Thymine | cytoplasm | 2.4.2.2, 2.4.2.4 | HJ92_RS07400 | -
P1,P4-Bis(5-nucleosyl)-tetraphosphate nucleotidohydrolase | Water + P1,P4-Bis(5-uridyl) tetraphosphate; UppppU <=> 2 proton + UMP + UTP | cytoplasm | 3.6.1.17 | HJ92_RS12520 or HJ92_RS20560 | -

Genes: HJ92_RS07395, HJ92_RS11730, HJ92_RS10675, HJ92_RS07400, HJ92_RS12520, HJ92_RS20560